A KEGG organism pathway
Organism: Helicobacter pylori F16 (Prokaryotes > Bacteria > Campylobacterota > Helicobacter)
Derived from the reference map by orthology, which does not show that the pathway is active here.

## Reaction sequence 1 (genes listed for only part of it)
Step 1: D-Glyceraldehyde 3-phosphate + Pyruvate <=> 1-Deoxy-D-xylulose 5-phosphate. Pyruvate + D-Glyceraldehyde 3-phosphate <=> 1-Deoxy-D-xylulose 5-phosphate + CO2 (R05636, EC 2.2.1.7). Catalysed by 1-deoxy-D-xylulose-5-phosphate synthase: dxs (HPF16_0357).
Step 2: 1-Deoxy-D-xylulose 5-phosphate => 2-C-Methyl-D-erythritol 4-phosphate. 2-C-Methyl-D-erythritol 4-phosphate + NADP+ <=> 1-Deoxy-D-xylulose 5-phosphate + NADPH + H+ (R05688, EC 1.1.1.267). Catalysed by 1-deoxy-D-xylulose-5-phosphate reductoisomerase: dxr (HPF16_0224).
Step 3: 2-C-Methyl-D-erythritol 4-phosphate => 4-(Cytidine 5'-diphospho)-2-C-methyl-D-erythritol. 2-C-Methyl-D-erythritol 4-phosphate + CTP <=> 4-(Cytidine 5'-diphospho)-2-C-methyl-D-erythritol + Diphosphate (R05633, EC 2.7.7.60). Catalysed by 2-C-methyl-D-erythritol 4-phosphate cytidylyltransferase / 2-C-methyl-D-erythritol 2,4-cyclodiphosphate synthase: ispDF (HPF16_0431).
Step 4: 4-(Cytidine 5'-diphospho)-2-C-methyl-D-erythritol => 2-Phospho-4-(cytidine 5'-diphospho)-2-C-methyl-D-erythritol. 4-(Cytidine 5'-diphospho)-2-C-methyl-D-erythritol + ATP <=> 2-Phospho-4-(cytidine 5'-diphospho)-2-C-methyl-D-erythritol + ADP (R05634, EC 2.7.1.148). Catalysed by 4-diphosphocytidyl-2-C-methyl-D-erythritol kinase: HPF16_1339.
Step 5: 2-Phospho-4-(cytidine 5'-diphospho)-2-C-methyl-D-erythritol => 2-C-Methyl-D-erythritol 2,4-cyclodiphosphate. 2-Phospho-4-(cytidine 5'-diphospho)-2-C-methyl-D-erythritol <=> 2-C-Methyl-D-erythritol 2,4-cyclodiphosphate + CMP (R05637, EC 4.6.1.12). Catalysed by 2-C-methyl-D-erythritol 4-phosphate cytidylyltransferase / 2-C-methyl-D-erythritol 2,4-cyclodiphosphate synthase: ispDF.
Step 6: 2-C-Methyl-D-erythritol 2,4-cyclodiphosphate => 1-Hydroxy-2-methyl-2-butenyl 4-diphosphate. 2-C-Methyl-D-erythritol 2,4-cyclodiphosphate + 2 Reduced ferredoxin <=> 1-Hydroxy-2-methyl-2-butenyl 4-diphosphate + H2O + 2 Oxidized ferredoxin (R08689, EC 1.17.7.1). Catalysed by (E)-4-hydroxy-3-methylbut-2-enyl-diphosphate synthase: ispG (HPF16_0734). Alternatively: 1-Hydroxy-2-methyl-2-butenyl 4-diphosphate + H2O + Oxidized flavodoxin <=> 2-C-Methyl-D-erythritol 2,4-cyclodiphosphate + Reduced flavodoxin (R10859, EC 1.17.7.3). Catalysed by (E)-4-hydroxy-3-methylbut-2-enyl-diphosphate synthase: ispG.
Step 7: 1-Hydroxy-2-methyl-2-butenyl 4-diphosphate => Isopentenyl diphosphate. 1-Hydroxy-2-methyl-2-butenyl 4-diphosphate + 2 Reduced ferredoxin + 2 H+ <=> Isopentenyl diphosphate + 2 Oxidized ferredoxin + H2O (R05884, EC 1.17.7.4). Catalysed by 4-hydroxy-3-methylbut-2-en-1-yl diphosphate reductase: ispH (HPF16_0996).
Step 8: Isopentenyl diphosphate <=> Dimethylallyl diphosphate. Reaction R01123. No gene is listed for this step.

## Reaction sequence 2 (genes listed for only part of it)
Step 1: Dimethylallyl diphosphate + Isopentenyl diphosphate => Geranyl diphosphate. Dimethylallyl diphosphate + Isopentenyl diphosphate <=> Diphosphate + Geranyl diphosphate (R01658, EC 2.5.1.1). Catalysed by farnesyl diphosphate synthase: ispA (HPF16_0908).
Step 2: Geranyl diphosphate + Isopentenyl diphosphate => trans,trans-Farnesyl diphosphate. Geranyl diphosphate + Isopentenyl diphosphate <=> Diphosphate + trans,trans-Farnesyl diphosphate (R02003, EC 2.5.1.10). Catalysed by farnesyl diphosphate synthase: ispA.
Step 3: trans,trans-Farnesyl diphosphate + Isopentenyl diphosphate => Geranylgeranyl diphosphate. Reaction R02061. No gene is listed for this step.

## Further reactions
Acetyl-CoA <=> Acetoacetyl-CoA. 2 Acetyl-CoA <=> CoA + Acetoacetyl-CoA (R00238, EC 2.3.1.9). Catalysed by acetyl-CoA C-acetyltransferase: thl (HPF16_0702).
trans-Anhydromevalonate 5-phosphate => Isopentenyl phosphate. trans-Anhydromevalonate 5-phosphate <=> Isopentenyl phosphate + CO2 (R12895, EC 4.1.1.126). Catalysed by flavin prenyltransferase: ubiD (HPF16_1373).
1-Hydroxy-2-methyl-2-butenyl 4-diphosphate => Dimethylallyl diphosphate. Dimethylallyl diphosphate + 2 Oxidized ferredoxin + H2O <=> 1-Hydroxy-2-methyl-2-butenyl 4-diphosphate + 2 Reduced ferredoxin + 2 H+ (R08210, EC 1.17.7.4). Catalysed by 4-hydroxy-3-methylbut-2-en-1-yl diphosphate reductase: ispH.
trans,trans-Farnesyl diphosphate => di-trans,poly-cis-Undecaprenyl diphosphate. trans,trans-Farnesyl diphosphate + 8 Isopentenyl diphosphate <=> di-trans,poly-cis-Undecaprenyl diphosphate + 8 Diphosphate (R06447, EC 2.5.1.31). Catalysed by undecaprenyl diphosphate synthase: HPF16_1155.
trans,trans-Farnesyl diphosphate => all-trans-Octaprenyl diphosphate. trans,trans-Farnesyl diphosphate + 5 Isopentenyl diphosphate <=> all-trans-Octaprenyl diphosphate + 5 Diphosphate (R09248, EC 2.5.1.90). Catalysed by octaprenyl-diphosphate synthase: ispB (HPF16_0248).

The pathway described above: Terpenoid backbone biosynthesis - Helicobacter pylori F16
KEGG pathway hef00900
Class: Metabolism > Metabolism of terpenoids and polyketides
